One subsystem of Path2Models BMID000000140749, a genome-scale metabolic model of Lachancea thermotolerans (strain ATCC 56472 / CBS 6340 / NRRL Y-8284): 24 reactions and 37 genes.
The model assigns no subsystems; reactions are grouped by the KEGG pathway of their KEGG reaction, so a group may be only a fragment of its pathway. Arrows are two-way because the pipeline did not curate directions.

1. 10-Formyltetrahydrofolate:L-methionyl-tRNA N-formyltransferase, EC 2.1.2.9
   (6S)-5,6,7,8-tetrahydrofolate + N-formylmethionyl-tRNA(fMet) <-> 10-formyltetrahydrofolate(2-) + Met-tRNA(Met)  (intracellular)
   Genes: FMT1 [KLTH0E07414g]

2. L-Methionine:tRNAMet ligase (AMP-forming), EC 6.1.1.10
   H(+) + diphosphate(3-) + AMP + Met-tRNA(Met) <-> ATP + L-methionine zwitterion + tRNA(Met)  (intracellular)
   Genes: MSM1 [KLTH0B02486g] or MES1 [KLTH0B08976g]

3. L-Cysteine:tRNA(Cys) ligase (AMP-forming), EC 6.1.1.16
   H(+) + ATP + L-cysteine zwitterion + tRNA(Cys) <-> diphosphate(3-) + AMP + L-cysteinyl-tRNA(Cys)  (intracellular)
   Genes: CRS1 [KLTH0F03168g]

4. L-glutamate:tRNA(Glu) ligase (AMP-forming), EC 6.1.1.17, 6.1.1.24
   ATP + L-glutamate + tRNA(Glu) <-> diphosphate(3-) + AMP + L-glutamyl-tRNA(Glu)  (intracellular)
   Genes: MSE1 [KLTH0D02794g] or GUS1 [KLTH0G00682g]

5. Glu-tRNA(Gln):L-glutamine amido-ligase(ADP-forming), EC 6.3.5.7
   H2O + ATP + L-glutamine zwitterion + L-glutamyl-tRNA(Glu) <-> 2 H(+) + ADP + L-glutamate + Gln-tRNA(Gln) + phosphate  (intracellular)
   Genes: HER2 [KLTH0B09152g] or PET112 [KLTH0C06402g]

6. L-Glutamine:tRNA(Gln) ligase (AMP-forming), EC 6.1.1.18
   H(+) + diphosphate(3-) + AMP + Gln-tRNA(Gln) <-> ATP + L-glutamine zwitterion + tRNA(Gln)  (intracellular)
   Genes: GLN4 [KLTH0C10340g]

7. Asp-tRNA(Asn):L-glutamine amido-ligase (ADP-forming), EC 6.3.5.6
   H2O + ATP + L-glutamine zwitterion + L-aspartyl-tRNA(Asn) <-> 2 H(+) + ADP + L-glutamate + Asn-tRNA(Asn) + phosphate  (intracellular)
   Genes: HER2 [KLTH0B09152g] or PET112 [KLTH0C06402g]

8. L-Asparagine:tRNA(Asn) ligase (AMP-forming), EC 6.1.1.22
   H(+) + diphosphate(3-) + AMP + Asn-tRNA(Asn) <-> L-asparagine zwitterion + ATP + tRNA(Asn)  (intracellular)
   Genes: DED81 [KLTH0H13024g] or SLM5 [KLTH0H14080g]

9. L-Isoleucine:tRNA(Ile) ligase (AMP-forming), EC 6.1.1.5
   H(+) + diphosphate(3-) + AMP + L-isoleucyl-tRNA(Ile) <-> L-isoleucine zwitterion + ATP + tRNA(Ile)  (intracellular)
   Genes: ILS1 [KLTH0C06534g] or ISM1 [KLTH0E11352g]

10. L-Histidine:tRNA(His) ligase (AMP-forming), EC 6.1.1.21
   H(+) + diphosphate(3-) + AMP + L-histidyl-tRNA(His) <-> L-histidine zwitterion + ATP + tRNA(His)  (intracellular)
   Genes: HTS1 [KLTH0C05390g]

11. L-Phenylalanine:tRNA(Ala) ligase (AMP-forming), EC 6.1.1.20
   H(+) + diphosphate(3-) + AMP + L-phenylalanyl-tRNA(Phe) <-> ATP + tRNA(Phe) + L-phenylalanine  (intracellular)
   Genes: FRS2 [KLTH0A03102g] or MSF1 [KLTH0E14740g] or FRS1 [KLTH0G18634g]

12. L-Arginine:tRNA(Arg) ligase (AMP-forming), EC 6.1.1.19
   2 H(+) + diphosphate(3-) + AMP + Arg-tRNA(Arg) <-> ATP + L-argininium(1+) + tRNA(Arg)  (intracellular)
   Genes: KLTH0E02816g

13. glycine:tRNA(Gly) ligase (AMP-forming), EC 6.1.1.14
   H(+) + diphosphate(3-) + AMP + glycyl-tRNA(Gly) <-> glycine + ATP + tRNA(Gly)  (intracellular)
   Genes: GRS1 [KLTH0F11660g]

14. L-Aspartate:tRNA(Asp) ligase (AMP-forming), EC 6.1.1.12, 6.1.1.23
   ATP + L-aspartate(1-) + tRNA(Asp) <-> diphosphate(3-) + AMP + L-aspartyl-tRNA(Asn)  (intracellular)
   Genes: MSD1 [KLTH0E13530g] or DPS1 [KLTH0H09394g]

15. L-Serine:tRNA(Ser) ligase (AMP-forming), EC 6.1.1.11
   H(+) + diphosphate(3-) + AMP + L-seryl-tRNA(Ser) <-> ATP + L-serine + tRNA(Ser)  (intracellular)
   Genes: SES1 [KLTH0C07898g] or DIA4 [KLTH0G05368g]

16. L-serine:tRNASec ligase (AMP-forming), EC 6.1.1.11
   H(+) + ATP + L-serine + tRNA(Sec) <-> diphosphate(3-) + AMP + L-seryl-tRNA(Sec)  (intracellular)
   Genes: SES1 [KLTH0C07898g] or DIA4 [KLTH0G05368g]

17. L-Valine:tRNAVal ligase (AMP-forming), EC 6.1.1.9
   H(+) + diphosphate(3-) + AMP + L-valyl-tRNA(Val) <-> L-valine zwitterion + ATP + tRNA(Val)  (intracellular)
   Genes: VAS1 [KLTH0F11946g]

18. L-Alanine:tRNA(Ala) ligase (AMP-forming), EC 6.1.1.7
   H(+) + diphosphate(3-) + AMP + Ala-tRNA(Ala) <-> ATP + L-alanine zwitterion + tRNA(Ala)  (intracellular)
   Genes: ALA1 [KLTH0D01848g]

19. L-Lysine:tRNALys ligase (AMP-forming), EC 6.1.1.6
   H(+) + ATP + L-lysinium(1+) + MNXM95609 <-> diphosphate(3-) + AMP + L-lysyl-tRNA(Lys)  (intracellular)
   Genes: KRS1 [KLTH0C05192g] or MSK1 [KLTH0G08954g]

20. L-Leucine:tRNA(Leu) ligase (AMP-forming), EC 6.1.1.4
   H(+) + diphosphate(3-) + AMP + Leu-tRNA(Leu) <-> L-leucine zwitterion + ATP + tRNA(Leu)  (intracellular)
   Genes: CDC60 [KLTH0D11440g] or NAM2 [KLTH0D14058g]

21. L-Threonine:tRNA(Thr) ligase (AMP-forming), EC 6.1.1.3
   H(+) + diphosphate(3-) + AMP + L-threonyl-tRNA(Thr) <-> L-threonine zwitterion + ATP + tRNA(Thr)  (intracellular)
   Genes: THS1 [KLTH0A05192g] or MST1 [KLTH0D15620g]

22. L-Tryptophan -tRNA(Trp) ligase (AMP-forming), EC 6.1.1.2
   H(+) + diphosphate(3-) + AMP + L-tryptophyl-tRNA(Trp) <-> ATP + tRNA(Trp) + L-tryptophan zwitterion  (intracellular)
   Genes: WRS1 [KLTH0C09768g] or MSW1 [KLTH0F16808g]

23. L-Tyrosine:tRNA(Tyr) ligase (AMP-forming), EC 6.1.1.1
   H(+) + diphosphate(3-) + AMP + L-tyrosyl-tRNA(Tyr) <-> ATP + L-tyrosine zwitterion + tRNA(Tyr)  (intracellular)
   Genes: TYS1 [KLTH0B03608g] or MSY1 [KLTH0E13354g]

24. L-proline:tRNA(Pro) ligase (AMP-forming), EC 6.1.1.15
   H(+) + diphosphate(3-) + AMP + L-prolyl-tRNA(Pro) <-> L-proline + ATP + tRNA(Pro)  (intracellular)
   Genes: AIM10 [KLTH0B04906g] or KLTH0H13046g

Genes: FMT1, MSE1, GUS1, ILS1, ISM1, DED81, SLM5, HTS1, FRS2, MSF1, FRS1, KLTH0E02816g, GLN4, CRS1, GRS1, MSD1, DPS1, SES1, DIA4, MSM1, MES1, VAS1, ALA1, KRS1, MSK1, CDC60, NAM2, THS1, MST1, WRS1, MSW1, TYS1, MSY1, AIM10, KLTH0H13046g, HER2, PET112

Subsystem: Aminoacyl-tRNA biosynthesis